Path2Models BMID000000142841: Pyruvate metabolism
Organism: Mycobacterium canettii CIPT 140070010
37 reactions and 56 genes.
The model assigns no subsystems; reactions are grouped by the KEGG pathway of their KEGG reaction, so a group may be only a fragment of its pathway. Arrows are two-way because the pipeline did not curate directions.

reaction | equation | compartment | EC | gene rule | PMID
Acetyl-CoA:acetyl-CoA C-acetyltransferase | CoA + acetoacetyl-CoA(4-) ⇌ 2 acetyl-CoA(4-) | intracellular | 2.3.1.16, 2.3.1.9 | BN42_10287 or BN42_20639 or BN42_20703 or BN42_20922 or BN42_21228 or BN42_30132 or BN42_90014 or BN42_90041 or BN42_90051 | -
acetyl-CoA:enzyme N6-(dihydrolipoyl)lysine S-acetyltransferase | dihydrolipoylprotein + acetyl-CoA(4-) ⇌ CoA + [Dihydrolipoyllysine-residue acetyltransferase] S-acetyldihydrolipoyllysine | intracellular | 2.3.1.12 | BN42_40450 or BN42_20186 or BN42_20558 or BN42_20619 or BN42_40165 or BN42_40451 or BN42_40452 or BN42_41361 | -
R03270 | H(+) + [Dihydrolipoyllysine-residue acetyltransferase] S-acetyldihydrolipoyllysine + Thiamine diphosphate ⇌ 2-Hydroxyethyl-ThPP + Enzyme N6-(lipoyl)lysine | intracellular | 1.2.4.1 | BN42_20619 or BN42_40165 or BN42_40451 or BN42_40452 or BN42_20186 or BN42_20558 or BN42_40450 or BN42_41361 | -
pyruvate:thiamin diphosphate acetaldehydetransferase (decarboxylating) | H(+) + H(+) + pyruvate + Thiamine diphosphate ⇌ CO(2) + 2-Hydroxyethyl-ThPP | intracellular | 1.2.4.1, 2.2.1.6, 4.1.1.1 | BN42_20619 or BN42_40165 or BN42_40451 or BN42_40452 or BN42_30081 or BN42_41010 or BN42_41011 or BN42_50148 or BN42_80003 or BN42_20186 or BN42_20558 or BN42_40450 or BN42_41361 | -
GTP:oxaloacetate carboxy-lyase (adding GTP;phosphoenolpyruvate-forming) | H(+) + oxaloacetate + GTP ⇌ CO(2) + GDP(2-) + phosphoenolpyruvate | intracellular | 4.1.1.32 | BN42_10255 | -
ITP:oxaloacetate carboxy-lyase (adding ITP; phosphoenolpyruvate-forming) | H(+) + CO(2) + phosphoenolpyruvate + IDP ⇌ ITP(3-) + oxaloacetate | intracellular | 4.1.1.32, 4.1.1.49 | BN42_10255 | -
(S)-malate:NAD+ oxidoreductase | H(+) + NADH(2-) + oxaloacetate ⇌ NAD(+) + (S)-malate | intracellular | 1.1.1.299, 1.1.1.37, 1.1.1.38 | BN42_21113 | -
(S)-malate hydro-lyase (fumarate-forming) | H2O + fumarate(2-) ⇌ (S)-malate | intracellular | 4.2.1.2 | BN42_20945 | -
(S)-malate:NAD+ oxidoreductase (decarboxylating) | NAD(+) + (S)-malate ⇌ NADH(2-) + CO(2) + pyruvate | intracellular | 1.1.1.38, 1.1.1.39, 1.1.1.40, 4.1.1.3 | BN42_40259 | -
pyruvate:ferredoxin 2-oxidoreductase (CoA-acetylating) | H(+) + CO(2) + reduced ferredoxin + acetyl-CoA(4-) ⇌ CoA + oxidized ferredoxin + pyruvate | intracellular | 1.2.7.-, 1.2.7.1 | BN42_20186 or BN42_20558 or BN42_20619 or BN42_40165 or BN42_40450 or BN42_40451 or BN42_40452 or BN42_41361 | -
ATP:pyruvate 2-O-phosphotransferase | pyruvate + ATP ⇌ H(+) + ADP + phosphoenolpyruvate | intracellular | 2.7.1.40 | BN42_21540 or BN42_40393 | -
ATP:pyruvate,phosphate phosphotransferase | pyruvate + ATP + phosphate ⇌ H(+) + diphosphate(3-) + AMP + phosphoenolpyruvate | intracellular | 2.7.9.1 | BN42_20980 | -
NTP:pyruvate O2-phosphotransferase | pyruvate + ribonucleoside triphosphate ⇌ ribonucleoside diphosphate + phosphoenolpyruvate | intracellular | 2.7.1.40 | BN42_21540 | -
ATP:oxaloacetate carboxy-lyase (transphosphorylating;phosphoenolpyruvate-forming) | CO(2) + ADP + phosphoenolpyruvate ⇌ ATP + oxaloacetate | intracellular | 4.1.1.49 | BN42_10255 | -
Pyruvate:carbon-dioxide ligase (ADP-forming) | pyruvate + ATP + bicarbonate ⇌ H(+) + oxaloacetate + ADP + phosphate | intracellular | 6.4.1.1 | BN42_40968 | -
(S)-Malate:(acceptor) oxidoreductase | H(+) + FAD + (S)-malate ⇌ H(+) + FADH2 + oxaloacetate | intracellular | 1.1.5.4, 1.1.99.16 | BN42_40839 | -
(S)-Lactate:oxaloacetate oxidoreductase | pyruvate + (S)-malate ⇌ (S)-lactate + oxaloacetate | intracellular | 1.1.99.7 | BN42_20449 or BN42_30137 | -
(S)-Lactate:ferricytochrome-c 2-oxidoreductase | 2 H(+) + pyruvate + 2 ferrocytochrome c ⇌ (S)-lactate + 2 ferricytochrome c | intracellular | 1.1.2.3 | BN42_20449 or BN42_30137 | -
(S)-Lactate:NAD+ oxidoreductase | H(+) + NADH(2-) + pyruvate ⇌ (S)-lactate + NAD(+) | intracellular | 1.1.1.27 | BN42_20449 or BN42_30137 | -
enzyme N6-(dihydrolipoyl)lysine:NAD+ oxidoreductase | H(+) + NADH(2-) + Enzyme N6-(lipoyl)lysine ⇌ dihydrolipoylprotein + NAD(+) | intracellular | 1.8.1.4 | BN42_20186 or BN42_20558 or BN42_41361 or BN42_40133 or BN42_40401 or BN42_40402 or BN42_20619 or BN42_40165 or BN42_40450 or BN42_40451 or BN42_40452 | -
acetaldehyde:NAD+ oxidoreductase (CoA-acetylating) | H(+) + NADH(2-) + acetyl-CoA(4-) ⇌ CoA + acetaldehyde + NAD(+) | intracellular | 1.2.1.10 | BN42_90030 | -
phosphate:oxaloacetate carboxy-lyase (adding phosphate;phosphoenolpyruvate-forming) | H(+) + oxaloacetate + phosphate ⇌ CO(2) + H2O + phosphoenolpyruvate | intracellular | 4.1.1.31 | BN42_10255 | -
oxaloacetate carboxy-lyase (pyruvate-forming) | H(+) + oxaloacetate ⇌ CO(2) + pyruvate | intracellular | 1.1.1.38, 1.1.1.40, 4.1.1.-, 4.1.1.3 | BN42_40968 | -
Acetyl-CoA:formate C-acetyltransferase | CoA + pyruvate ⇌ acetyl-CoA(4-) + formate | intracellular | 1.97.1.4, 2.3.1.54 | BN42_20186 or BN42_20558 or BN42_20619 or BN42_40165 or BN42_40450 or BN42_40451 or BN42_40452 or BN42_41361 | -
acetyl-CoA:3-methyl-2-oxobutanoate C-acetyltransferase (thioester-hydrolysing, carboxymethyl-forming) | H2O + acetyl-CoA(4-) + 3-methyl-2-oxobutanoate ⇌ H(+) + CoA + (2S)-2-isopropylmalate(2-) | intracellular | 2.3.3.13, 4.1.3.12 | BN42_90228 | -
acetyl-CoA:phosphate acetyltransferase | CoA + acetyl phosphate(2-) ⇌ acetyl-CoA(4-) + phosphate | intracellular | 2.3.1.8 | BN42_20129 | -
acetyl-CoA:glyoxylate C-acetyltransferase (thioester-hydrolysing, carboxymethyl-forming) | H2O + acetyl-CoA(4-) + glyoxylate ⇌ H(+) + CoA + (S)-malate | intracellular | 2.3.3.9, 4.1.3.2 | BN42_30099 | -
(S)-malate:NADP+ oxidoreductase | H(+) + oxaloacetate + NADPH ⇌ NADP(+) + (S)-malate | intracellular | 1.1.1.299, 1.1.1.82 | BN42_21113 | -
acetyl adenylate:CoA acetyltransferase | H(+) + AMP + acetyl-CoA(4-) ⇌ CoA + acetyl AMP | intracellular | 6.2.1.1 | BN42_90179 | -
ATP:acetate adenylyltransferase | H(+) + acetate + ATP ⇌ diphosphate(3-) + acetyl AMP | intracellular | 6.2.1.1 | BN42_90179 | -
diphosphate:acetate phosphotransferase | acetyl phosphate(2-) + phosphate ⇌ diphosphate(3-) + acetate | intracellular | 2.7.2.12 | BN42_20130 | -
ATP:acetate phosphotransferase | acetyl phosphate(2-) + ADP ⇌ acetate + ATP | intracellular | 2.7.2.1, 2.7.2.15 | BN42_20130 | -
Acetyl phosphate phosphohydrolase | H2O + acetyl phosphate(2-) ⇌ H(+) + acetate + phosphate | intracellular | 3.6.1.7 | BN42_40920 | -
Acetate:CoA ligase (ADP-forming) | CoA + acetate + ATP ⇌ acetyl-CoA(4-) + ADP + phosphate | intracellular | 6.2.1.13 | BN42_90179 | -
Acetyl-CoA:carbon-dioxide ligase (ADP-forming) | H(+) + malonyl-CoA(5-) + ADP + phosphate ⇌ acetyl-CoA(4-) + ATP + bicarbonate | intracellular | 6.4.1.2 | BN42_20690 or BN42_40457 or BN42_41343 | -
ATP:pyruvate,water phosphotransferase | H2O + pyruvate + ATP ⇌ 2 H(+) + AMP + phosphoenolpyruvate + phosphate | intracellular | 2.7.9.2 | BN42_21540 | -
Succinate:ubiquinone oxidoreductase | succinate(2-) + Ubiquinone ⇌ Ubiquinol + fumarate(2-) | intracellular | 1.3.5.1 | BN42_10291 or BN42_10292 or BN42_21484 or BN42_21485 or BN42_21486 or BN42_21487 or BN42_41377 or BN42_41378 or BN42_41379 or BN42_41380 | -

Genes: BN42_20619, BN42_40165, BN42_40451, BN42_40452, BN42_30081, BN42_41010, BN42_41011, BN42_50148, BN42_80003, BN42_20186, BN42_20558, BN42_40450, BN42_41361, BN42_21540, BN42_40393, BN42_40133, BN42_40401, BN42_40402, BN42_10255, BN42_20945, BN42_21113, BN42_40968, BN42_10287, BN42_20639, BN42_20703, BN42_20922, BN42_21228, BN42_30132, BN42_90014, BN42_90041, BN42_90051, BN42_90228, BN42_90030, BN42_20129, BN42_20130, BN42_20980, BN42_40259, BN42_40839, BN42_30099, BN42_20449, BN42_30137, BN42_90179, BN42_20690, BN42_40457, BN42_41343, BN42_40920, BN42_10291, BN42_10292, BN42_21484, BN42_21485, BN42_21486, BN42_21487, BN42_41377, BN42_41378, BN42_41379, BN42_41380